akk_GCF_018847135.1 (Zhangjyfree/fast-mic-manuscript): tetrahydrofolate biosynthesis
Organism: an organism or community that the file does not name
10 reactions and 3 genes.

1. 10-Formyltetrahydrofolate:L-glutamate ligase (ADP-forming), EC 6.3.2.12
   ATP + L-Glutamate + 10-Formyltetrahydrofolate → Phosphate + H+ + ADP + 10-Formyl-THF-L-glutamate  (cytosol)
   Genes: NZ_CP072025_1_1071
   MetaNetX MNXR107108

2. 2-amino-4-hydroxy-6-hydroxymethyl-7,8-dihydropteridine:4-aminobenzoate 2-amino-4-hydroxydihydropteridine-6-methenyltransferase, EC 2.5.1.15
   ABEE + 6-hydroxymethyl dihydropterin → H2O + Dihydropteroate  (cytosol)
   Genes: NZ_CP072025_1_1464
   MetaNetX MNXR107926

3. 7,8-dihydropteroate:L-glutamate ligase (ADP-forming), EC 6.3.2.12
   ATP + L-Glutamate + Dihydropteroate → Phosphate + H+ + ADP + Dihydrofolate  (cytosol)
   Genes: NZ_CP072025_1_1071
   MetaNetX MNXR97403

4. 5,6,7,8-Tetrahydrofolate:NAD+ oxidoreductase, EC 1.5.1.3
   NAD + Tetrahydrofolate ⇌ H+ + NADH + Dihydrofolate  (cytosol)
   Genes: NZ_CP072025_1_2117
   KEGG R00936; MetaNetX MNXR97402

5. 5,6,7,8-Tetrahydrofolate:NADP+ oxidoreductase, EC 1.5.1.3
   NADP + Tetrahydrofolate ⇌ H+ + NADPH + Dihydrofolate  (cytosol)
   Genes: NZ_CP072025_1_2117
   KEGG R00939; MetaNetX MNXR97401

6. Dihydrofolate:NAD+ oxidoreductase, EC 1.5.1.3
   NAD + Dihydrofolate ⇌ H+ + NADH + Folate  (cytosol)
   Genes: NZ_CP072025_1_2117
   KEGG R02235; MetaNetX MNXR97399

7. Dihydrofolate:NADP+ oxidoreductase, EC 1.5.1.3
   H+ + NADPH + Folate → NADP + Dihydrofolate  (cytosol)
   Genes: NZ_CP072025_1_2117
   KEGG R02236; MetaNetX MNXR97400

8. 5,6,7,8-tetrahydrofolate:NADP+ oxidoreductase, EC 1.5.1.3
   2 H+ + 2 NADPH + Folate → 2 NADP + Tetrahydrofolate  (cytosol)
   Genes: NZ_CP072025_1_2117
   KEGG R00940; MetaNetX MNXR104810

9. 5,6,7,8-Tetrahydrofolate:NAD+ oxidoreductase, EC 1.5.1.3
   2 H+ + 2 NADH + Folate → 2 NAD + Tetrahydrofolate  (cytosol)
   Genes: NZ_CP072025_1_2117
   KEGG R00937; MetaNetX MNXR104809

10. 2-amino-4-hydroxy-6-hydroxymethyl-7,8-dihydropteridine-diphosphate:4-aminobenzoate 2-amino-4-hydroxydihydropteridine-6-methenyltransferase, EC 2.5.1.15
   ABEE + 2-Amino-4-hydroxy-6-hydroxymethyl-7-8-dihydropteridinediphosphate → PPi + H+ + Dihydropteroate  (cytosol)
   Genes: NZ_CP072025_1_1464
   MetaNetX MNXR97439